ModelinRefCondition_hgbam_c (bgoli/cbmpy-dev): Ubiquinone and other pterpenoids biosynthesis
Organism: an organism or community that the file does not name
7 reactions.
The model file names no subsystems; reactions are grouped by the subsystem or pathway that their identifiers have in BiGG, VMH, KEGG or MetaCyc, so a group may be only a fragment of its pathway.

reaction | equation | compartment | EC | gene rule | PMID
1,4-dihydroxy-2-naphthoate phytyltransferase | 2 Oxidized ferredoxin + Phytyl diphosphate + 1,4-Dihydroxy-2-naphthoate → H+ + CO2 + Diphosphate + 2 Reduced ferredoxin + Demethylphylloquinone | cytosol | - | - | -
homogenitisate phytyltransferase | H+ + Homogentisate + Phytyl diphosphate → CO2 + Diphosphate + 2-Methyl-6-phytylquinol | cytosol | 2.5.1.115 | - | -
tocopherol cyclase (d) | 2-Methyl-6-phytylquinol → delta-Tocopherol | cytosol | 5.5.1.24 | - | -
tocopherol O-methyltransferase(2) | S-Adenosyl-L-methionine + delta-Tocopherol ⇌ H+ + S-Adenosyl-L-homocysteine + beta-Tocopherol | cytosol | 2.1.1.95 | - | -
2-methyl-6-phytylbenzoquinone methyltransferase | S-Adenosyl-L-methionine + 2-Methyl-6-phytylquinol ⇌ H+ + S-Adenosyl-L-homocysteine + 2,3-Dimethyl-5-phytylquinol | cytosol | 2.1.1.295 | - | -
tocopherol cyclase (g) | 2,3-Dimethyl-5-phytylquinol ⇌ gamma-Tocopherol | cytosol | 5.5.1.24 | - | -
tocopherol O-methyltransferase | S-Adenosyl-L-methionine + gamma-Tocopherol ⇌ H+ + S-Adenosyl-L-homocysteine + alpha-Tocopherol | cytosol | 2.1.1.95 | - | -